Cardiolipin Biosynthesis CL(i-12:0/i-15:0/18:2(9Z,11Z)/i-12:0) (SMP0052038, PW052946)

Organism: Homo sapiens
Category: Disease

Description:
Cardiolipin (CL) is an important component of the inner mitochondrial membrane where it constitutes about 20% of the total lipid composition. It is essential for the optimal function of numerous enzymes that are involved in mitochondrial energy metabolism. (Wikipedia) Cardiolipin biosynthesis occurs mainly in the mitochondria, but there also exists an alternative synthesis route for CDP-diacylglycerol that takes place in the endoplasmic reticulum. This second route may supplement this pathway. All membrane-localized enzymes are coloured dark green in the image. First, dihydroxyacetone phosphate (or glycerone phosphate) from glycolysis is used by the cytosolic enzyme glycerol-3-phosphate dehydrogenase [NAD(+)] to synthesize sn-glycerol 3-phosphate. Second, the mitochondrial outer membrane enzyme glycerol-3-phosphate acyltransferase esterifies an acyl-group to the sn-1 position of sn-glycerol 3-phosphate to form 1-acyl-sn-glycerol 3-phosphate (lysophosphatidic acid or LPA). Third, the enzyme 1-acyl-sn-glycerol-3-phosphate acyltransferase converts LPA into phosphatidic acid (PA or 1,2-diacyl-sn-glycerol 3-phosphate) by esterifying an acyl-group to the sn-2 position of the glycerol backbone. PA is then transferred to the inner mitochondrial membrane to continue cardiolipin synthesis. Fourth, magnesium-dependent phosphatidate cytidylyltransferase catalyzes the conversion of PA into CDP-diacylglycerol. Fifth, CDP-diacylglycerol--glycerol-3-phosphate 3-phosphatidyltransferase synthesizes phosphatidylglycerophosphate (PGP). Sixth, phosphatidylglycerophosphatase and protein-tyrosine phosphatase dephosphorylates PGP to form phosphatidylglycerol (PG). Last, cardiolipin synthase catalyzes the synthesis of cardiolipin by transferring a phosphatidyl group from a second CDP-diacylglycerol to PG. It requires a divalent metal cation cofactor. Newly synthesized cardiolipins undergo remodeling, a process carried out by the enzyme tafazzin. A mutated tafazzin gene disrupts this post-synthetic remodeling and causes Barth syndrome (BTHS), an X-linked human disease (PMID: 16973164). BTHS patients seem to lack acyl specificity and consequently, many potential cardiolipin species can exist (PMID: 16226238).

Steps:
1. NADH + Dihydroxyacetone phosphate + Hydrogen Ion => NAD + Glycerol 3-phosphate; catalysed by Glycerol-3-phosphate dehydrogenase [NAD(+)], cytoplasmic (GPD1)
2. Isododecanoyl-CoA + Glycerol 3-phosphate => Coenzyme A + LPA(i-12:0/0:0); catalysed by Glycerol-3-phosphate acyltransferase 1, mitochondrial (GPAM)
3. LPA(i-12:0/0:0) + Isopentadecanoyl-CoA => Coenzyme A + PA(i-12:0/i-15:0); catalysed by 1-acyl-sn-glycerol-3-phosphate acyltransferase epsilon (AGPAT5)
4. Cytidine triphosphate + PA(i-12:0/i-15:0) => Pyrophosphate + CDP-DG(i-12:0/i-15:0); catalysed by Phosphatidate cytidylyltransferase 2 (CDS2); EC 2.7.7.41
5. Glycerol 3-phosphate + CDP-DG(i-12:0/i-15:0) => PGP(i-12:0/i-15:0) + Cytidine monophosphate; catalysed by CDP-diacylglycerol--glycerol-3-phosphate 3-phosphatidyltransferase, mitochondrial (PGS1); EC 2.7.8.5
6. PGP(i-12:0/i-15:0) + Water => PG(i-12:0/i-15:0) + Phosphate; catalysed by Phosphatidylglycerophosphatase and protein-tyrosine phosphatase 1 (PTPMT1)
7. CDP-DG(18:2(9Z,11Z)/i-12:0) + PG(i-12:0/i-15:0) => Cytidine monophosphate + CL(i-12:0/i-15:0/18:2(9Z,11Z)/i-12:0); catalysed by Cardiolipin synthase (CRLS1)

Linked pathways:
Glycolysis via Dihydroxyacetone phosphate

Proteins:
Phosphatidate cytidylyltransferase 2 (CDS2, O95674); Cardiolipin synthase (CRLS1, Q9UJA2); CDP-diacylglycerol--glycerol-3-phosphate 3-phosphatidyltransferase, mitochondrial (PGS1, Q32NB8); Glycerol-3-phosphate acyltransferase 1, mitochondrial (GPAM, Q9HCL2); Glycerol-3-phosphate dehydrogenase [NAD(+)], cytoplasmic (GPD1, P21695); Phosphatidylglycerophosphatase and protein-tyrosine phosphatase 1 (PTPMT1, Q8WUK0); 1-acyl-sn-glycerol-3-phosphate acyltransferase epsilon (AGPAT5, Q9NUQ2)

Metabolites:
CDP-DG(18:2(9Z,11Z)/i-12:0); CDP-DG(i-12:0/i-15:0); CL(i-12:0/i-15:0/18:2(9Z,11Z)/i-12:0); Coenzyme A; Cytidine monophosphate; Cytidine triphosphate; Dihydroxyacetone phosphate; Glycerol 3-phosphate; Hydrogen Ion; Isododecanoyl-CoA; Isopentadecanoyl-CoA; LPA(i-12:0/0:0); NAD; NADH; PA(i-12:0/i-15:0); PG(i-12:0/i-15:0); PGP(i-12:0/i-15:0); Phosphate; Pyrophosphate; Water

References:
PMID 16678169, PMID 21173190, PMID 22409430, PMID 18238778, PMID 16460752, PMID 24549054, PMID 7772607, PMID 14702039, PMID 17974005